Thiamine metabolism in Sarcina nov ERR171270
Subsystem of AGORA2 Sarcina nov ERR171270, a genome-scale metabolic model of Sarcina nov ERR171270, version 2.01. It holds 8 reactions and 12 genes.

1. 4-amino-5-hydroxymethyl-2-methylpyrimidine synthetase
   5-amino-1-(5-phospho-D-ribosyl)imidazole + H2O → 4-Amino-5-hydroxymethyl-2-methylpyrimidine + glycolaldehyde + 0.5 O2 + phosphate  (cytosol)
   Genes: ERR171270.contigs.RAST.CDS.36

2. hydroxymethylpyrimidine kinase (ATP), EC 2.7.1.49
   4-Amino-5-hydroxymethyl-2-methylpyrimidine + ATP → 4-Amino-2-methyl-5-phosphomethylpyrimidine + ADP + H+  (cytosol)
   Genes: ERR171270.contigs.RAST.CDS.2375

3. phosphomethylpyrimidine kinase, EC 2.7.4.7
   4-Amino-2-methyl-5-phosphomethylpyrimidine + ATP → 2-Methyl-4-amino-5-hydroxymethylpyrimidine diphosphate + ADP  (cytosol)
   Genes: ERR171270.contigs.RAST.CDS.2375

4. thiamine-phosphate diphosphorylase, EC 2.5.1.3
   2-Methyl-4-amino-5-hydroxymethylpyrimidine diphosphate + 4-Methyl-5-(2-phosphoethyl)-thiazole + H+ → Diphosphate + Thiamin monophosphate  (cytosol)
   Genes: ERR171270.contigs.RAST.CDS.2373

5. 4-amino-2-methyl-5-phosphomethylpyrimidine synthetase
   5-amino-1-(5-phospho-D-ribosyl)imidazole + H2O + NAD+ → 4-Amino-2-methyl-5-phosphomethylpyrimidine + 2 Formate + 3 H+ + NADH  (cytosol)

6. hydroxyethylthiazole kinase, EC 2.7.1.50
   4-Methyl-5-(2-hydroxyethyl)-thiazole + ATP → 4-Methyl-5-(2-phosphoethyl)-thiazole + ADP + H+  (cytosol)
   Genes: ERR171270.contigs.RAST.CDS.2374

7. thiazole phosphate synthesis
   ATP + L-cysteine + 1-deoxy-D-xylulose 5-phosphate + L-tyrosine → 4-Hydroxy-benzyl alcohol + 4-Methyl-5-(2-phosphoethyl)-thiazole + L-alanine + AMP + CO2 + H2O + H+ + Diphosphate  (cytosol)
   Genes: unknown gene and ERR171270.contigs.RAST.CDS.1142 and ERR171270.contigs.RAST.CDS.1143 and (ERR171270.contigs.RAST.CDS.2617 or ERR171270.contigs.RAST.CDS.1798 or ERR171270.contigs.RAST.CDS.3042 or ERR171270.contigs.RAST.CDS.137) and unknown gene and ERR171270.contigs.RAST.CDS.1144

8. Thiamin Pyrophosphokinase (Ec 2.7.6.2)
   ATP + Thiamin → AMP + H+ + Thiamine diphosphate  (cytosol)
   Genes: ERR171270.contigs.RAST.CDS.1857

Genes: ERR171270.contigs.RAST.CDS.36, ERR171270.contigs.RAST.CDS.2374, ERR171270.contigs.RAST.CDS.2375, ERR171270.contigs.RAST.CDS.1142, ERR171270.contigs.RAST.CDS.1143, ERR171270.contigs.RAST.CDS.2617, ERR171270.contigs.RAST.CDS.1798, ERR171270.contigs.RAST.CDS.3042, ERR171270.contigs.RAST.CDS.137, ERR171270.contigs.RAST.CDS.1144, ERR171270.contigs.RAST.CDS.1857, ERR171270.contigs.RAST.CDS.2373